Model Exported from COBRA Toolbox (bossben/Virginia-iGEM-2019): Folate Metabolism
Organism: Escherichia coli str. K-12 substr. MG1655
9 reactions and 10 genes.

reaction | equation | compartment | EC | gene rule | PMID
GCALDD: Glycolaldehyde dehydrogenase | NAD+ + H2O + Glycolaldehyde -> 2 H+ + Glycolate + NADH | cytoplasm | 1.2.1.21 | aldA [b1415] | -
FTHFD: Formyltetrahydrofolate deformylase | 10-Formyltetrahydrofolate + H2O -> H+ + 5,6,7,8-Tetrahydrofolate + Formate | cytoplasm | 3.5.1.10 | purU [b1232] | -
FTHFLi: Formate-tetrahydrofolate ligase | ATP + 5,6,7,8-Tetrahydrofolate + Formate -> 10-Formyltetrahydrofolate + ADP + Phosphate | cytoplasm | 6.3.4.3 | - | -
MTHFC: Methenyltetrahydrofolate cyclohydrolase | H2O + 5,10-Methenyltetrahydrofolate <-> H+ + 10-Formyltetrahydrofolate | cytoplasm | 1.5.1.15, 3.5.4.9 | folD [b0529] | -
GLYCL: Glycine Cleavage System | NAD+ + 5,6,7,8-Tetrahydrofolate + Glycine -> Ammonium + 5,10-Methylenetetrahydrofolate + NADH + CO2 | cytoplasm | 1.4.4.2, 1.8.1.4, 2.1.2.10 | gcvH [b2904] and gcvP [b2903] and lpd [b0116] and gcvT [b2905] | -
MTHFR2: 5,10-methylenetetrahydrofolate reductase (NADH) | 2 H+ + 5,10-Methylenetetrahydrofolate + NADH -> NAD+ + 5-Methyltetrahydrofolate | cytoplasm | 1.5.1.20 | metF [b3941] | -
MTHFD: Methylenetetrahydrofolate dehydrogenase (NADP) | NADP+ + 5,10-Methylenetetrahydrofolate <-> 5,10-Methenyltetrahydrofolate + NADPH | cytoplasm | 1.5.1.5 | folD [b0529] | -
THFAT: Tetrahydrofolate aminomethyltransferase | H2O + 5,10-Methenyltetrahydrofolate -> H+ + 5-Formyltetrahydrofolate | cytoplasm | 2.1.2.10 | glyA [b2551] | -
FOMETRi: Aminomethyltransferase | H+ + 5-Formyltetrahydrofolate -> H2O + 5,10-Methenyltetrahydrofolate | cytoplasm | 2.1.2.10 | fau [b2912] | -